AGORA2 Escherichia coli ARS4 2123: Methionine and cysteine metabolism
Organism: Escherichia coli ARS4 2123
30 reactions and 39 genes.

1. homoserine O-succinyltransferase, EC 2.3.1.46
   L-homoserine + Succinyl-CoA → CoA + O-Succinyl-L-homoserine  (cytosol)
   Genes: 1005563.3.4390.peg

2. O-succinylhomoserine lyase reversible, EC 4.2.99.9
   L-cysteine + O-Succinyl-L-homoserine ⇌ L-cystathionine + H+ + Succinate  (cytosol)
   Genes: WP_000197201.1 or ECARS42123_RS02890

3. cystathionine b-lyase, EC 4.4.1.8
   L-cystathionine + H2O → L-homocysteine + Ammonium + Pyruvate  (cytosol)
   Genes: 1005563.3.3360_18.peg

4. Adenosylhomocysteinase, EC 3.3.1.1
   S-Adenosyl-L-homocysteine + H2O ⇌ Adenosine + L-homocysteine  (cytosol)
   Genes: ECARS42123_RS03365

5. Cystathionine Beta-Synthase, EC 4.2.1.22
   L-homocysteine + L-serine → L-cystathionine + H2O  (cytosol)
   Genes: 1005563.3.2752_5.peg or 1005563.3.2758_7.peg

6. Methionine Synthase, EC 2.1.1.13
   5-Methyltetrahydrofolate + L-homocysteine → H+ + L-methionine + 5,6,7,8-Tetrahydrofolate  (cytosol)
   Genes: 1005563.3.4395.peg

7. Methionine Adenosyltransferase, EC 2.5.1.6
   ATP + H2O + L-methionine → S-Adenosyl-L-methionine + phosphate + Diphosphate  (cytosol)
   Genes: ECARS42123_RS07790

8. Methyltransferase, EC 2.1.1.-
   5 Methyltetrahydropteroyltri L glutamate + S-Adenosyl-L-homocysteine + H+ ⇌ S-Adenosyl-L-methionine + Tetrahydropteroyltri L glutamate  (cytosol)
   Genes: ECARS42123_RS03385

9. S-adenosyl-L-methionine:(S)-coclaurine-N-methyltransferase
   S-Adenosyl-L-methionine + (S)-Coclaurine ⇌ S-Adenosyl-L-homocysteine + H+ + (S)-N-Methylcoclaurine  (cytosol)
   Genes: WP_001286544.1 or ECARS42123_RS14630

10. S-adenosylhomocysteine nucleosidase reversible, EC 3.2.2.9
   S-Adenosyl-L-homocysteine + H2O ⇌ Adenine + S-Ribosyl-L-homocysteine  (cytosol)
   Genes: ECARS42123_RS21970 and ECARS42123_RS21970

11. S-ribosylhomocysteine cleavage enzyme, EC 4.4.1.21
   S-Ribosyl-L-homocysteine → 4,5-dihydroxy-2,3-pentanedione + L-homocysteine  (cytosol)
   Genes: WP_001130211.1 or ECARS42123_RS08945

12. 5 methyltetrahydropteroyltriglutamate homocysteine S methyltransferase, EC 2.1.1.14
   5 Methyltetrahydropteroyltri L glutamate + L-homocysteine → L-methionine + Tetrahydropteroyltri L glutamate  (cytosol)
   Genes: 1005563.3.4210_18.peg

13. methionine g lyase, EC 4.4.1.11
   H2O + L-methionine → 2-Oxobutanoate + Methanethiol + Ammonium  (cytosol)
   Genes: ECARS42123_RS12890

14. O-succinylhomoserine lyase (elimination), reversible, EC 4.2.99.9
   H2O + O-Succinyl-L-homoserine ⇌ 2-Oxobutanoate + H+ + Ammonium + Succinate  (cytosol)
   Genes: ECARS42123_RS02890 or WP_000197201.1

15. L-methionine methanethiol-lyase
   L-methionine ⇌ 2-Aminobut-2-enoate + Methanethiol  (cytosol)
   Genes: ECARS42123_RS12890

16. L-methionine-S-oxide reductase, reversible, EC 1.8.4.13, 1.8.4.14
   L-Methionine Sulfoxide + Reduced thioredoxin ⇌ H2O + L-methionine + Oxidized thioredoxin  (cytosol)
   Genes: ECARS42123_RS01395

17. cysteine synthase (Thiosulfate), EC 2.5.1.47
   O-Acetyl-L-serine + Reduced thioredoxin + thiosulfate(2-) ⇌ Acetate + L-cysteine + H+ + Sulfite + Oxidized thioredoxin  (cytosol)
   Genes: ECARS42123_RS10205

18. Cysteine Desulfhydrase, EC 4.4.1.1
   L-cysteine + H2O → Hydrogen sulfide + Ammonium + Pyruvate  (cytosol)
   Genes: ECARS42123_RS07320

19. cysteine synthase, EC 2.5.1.47
   O-Acetyl-L-serine + Hydrogen sulfide → Acetate + L-cysteine + H+  (cytosol)
   Genes: 1005563.3.2752_5.peg or 1005563.3.2758_7.peg

20. Cysteine Transaminase, EC 2.6.1.1, 2.6.1.3
   2-Oxoglutarate + L-cysteine ⇌ L-glutamate + 3-mercaptopyruvate  (cytosol)
   Genes: WP_000612051.1

21. 2-keto-4-methylthiobutyrate transamination, EC 2.6.1.5, 2.6.1.57
   2-keto-4-methylthiobutyrate + L-glutamate → 2-Oxoglutarate + L-methionine  (cytosol)
   Genes: ECARS42123_RS20080

22. 3-Mercaptopyruvate:Cyanide Sulfurtransferase, EC 2.8.1.2
   3-mercaptopyruvate + Sulfite → Pyruvate + thiosulfate(2-)  (cytosol)
   Genes: ECARS42123_RS19270 or WP_000951218.1

23. 3-sulfolactate bisulfite-lyase
   3-Sulfolactate ⇌ H+ + Pyruvate + Sulfite  (cytosol)
   Genes: WP_001237802.1 or ECARS42123_RS14160

24. 3-Mercaptolactate:NAD+ Oxidoreductase, EC 1.1.1.27
   3-Mercaptolactate + NAD+ ⇌ H+ + 3-mercaptopyruvate + NADH  (cytosol)
   Genes: ECARS42123_RS04570

25. 3-Mercaptopyruvate Sulfurtransferase, EC 2.8.1.2
   hydrogen cyanide + 3-mercaptopyruvate → H+ + Pyruvate + thiocyanate  (cytosol)
   Genes: ECARS42123_RS19270 or WP_000951218.1

26. O-Acetyl-L-homoserine succinate-lyase (adding cysteine), EC 2.5.1.48
   O-Acetyl-L-homoserine + L-cysteine → Acetate + L-cystathionine + H+  (cytosol)
   Genes: 1005563.3.4318.peg

27. S-adenosyl-L-methionine:S-adenosyl-L-methionine 3-amino-3-carboxypropyltransferase
   3 S-Adenosyl-L-methionine ⇌ 3 5-Methylthioadenosine + 4 H+ + Nicotianamine  (cytosol)
   Genes: ECARS42123_RS10205

28. RE3009C
   Phosphoadenosine phosphosulfate + Reduced thioredoxin → 2 H+ + adenosine 3,5-bismonophosphate(4-) + Sulfite + Oxidized thioredoxin  (cytosol)
   Genes: (unknown gene and ECARS42123_RS08585) or (WP_000213028.1 or WP_000534669.1 or WP_000526510.1)

29. Serine acetyltransferase (EC 2.3.1.30)
   Acetyl-CoA + L-serine → O-Acetyl-L-serine + CoA  (cytosol)
   Genes: 1005563.3.387_4.peg or 1005563.3.3960_1.peg

30. L-Serine Ammonia-Lyase Ec:4.3.1.17
   L-serine → Ammonium + Pyruvate  (cytosol)
   Genes: WP_000624298.1 or WP_000622136.1 or ((ECARS42123_RS06765 or ECARS42123_RS13385 or ECARS42123_RS08390) and (ECARS42123_RS06765 or ECARS42123_RS13385 or ECARS42123_RS08390))

Genes: ECARS42123_RS03385, ECARS42123_RS03365, ECARS42123_RS21970, WP_001286544.1, ECARS42123_RS14630, ECARS42123_RS10205, ECARS42123_RS07320, 1005563.3.2752_5.peg, 1005563.3.2758_7.peg, WP_000612051.1, 1005563.3.3360_18.peg, ECARS42123_RS19270, WP_000951218.1, 1005563.3.4390.peg, ECARS42123_RS04570, ECARS42123_RS07790, 1005563.3.4318.peg, ECARS42123_RS12890, 1005563.3.4395.peg, ECARS42123_RS01395, 1005563.3.4210_18.peg, ECARS42123_RS08585, WP_000213028.1, WP_000534669.1, WP_000526510.1, WP_001130211.1, ECARS42123_RS08945, 1005563.3.387_4.peg, 1005563.3.3960_1.peg, WP_000197201.1, ECARS42123_RS02890, WP_001237802.1, ECARS42123_RS14160, ECARS42123_RS20080, WP_000624298.1, WP_000622136.1, ECARS42123_RS06765, ECARS42123_RS13385, ECARS42123_RS08390